Model Exported from COBRA Toolbox (Ampholyt/ppa-yli-comparison): Valine, Leucine, and Isoleucine Metabolism
Organism: an organism or community that the file does not name
50 reactions.

1. isoleucine transaminase, mitochondrial, EC 2.6.1.42
   2-Oxoglutarate + L-Isoleucine ⇌ L-Glutamate + (S)-3-Methyl-2-oxopentanoate  (mitochondrion)

2. 3-methyl-2-oxobutanoate dehydrogenase
   3 H+ + Thiamine diphosphate + (S)-3-Methyl-2-oxopentanoate → CO2 + 2-Methyl-1-hydroxybutyl-ThPP  (mitochondrion)

3. 3-methyl-2-oxobutanoate dehydrogenase (2-methylpropanoyl-transferring)
   Lipoamide + 2-Methyl-1-hydroxybutyl-ThPP → 2 H+ + Thiamine diphosphate + [Dihydrolipoyllysine-residue (2-methylpropanoyl)transferase] S-(2-methylbutanoyl)dihydrolipoyllysine  (mitochondrion)

4. (S)-2-methylbutanoyl-CoA:enzyme N6-(dihydrolipoyl)lysine S-(2-methylbutanoyl)transferase
   CoA + [Dihydrolipoyllysine-residue (2-methylpropanoyl)transferase] S-(2-methylbutanoyl)dihydrolipoyllysine → Dihydrolipoamide + (S)-2-Methylbutanoyl-CoA  (mitochondrion)

5. (S)-2-methylbutanoyl-CoA:acceptor 2,3-oxidoreductase
   NAD+ + (S)-2-Methylbutanoyl-CoA → H+ + NADH + 2-Methylbut-2-enoyl-CoA  (mitochondrion)

6. 2-Methylprop-2-enoyl-CoA (2-Methylbut-2-enoyl-CoA), EC 4.2.1.17
   H2O + 2-Methylbut-2-enoyl-CoA → (2S,3S)-3-Hydroxy-2-methylbutanoyl-CoA  (mitochondrion)

7. 3-hydroxyacyl-CoA dehydrogenase (2-Methylacetoacetyl-CoA), mitochondrial, EC 1.1.1.178, 1.1.1.35
   NAD+ + (2S,3S)-3-Hydroxy-2-methylbutanoyl-CoA ⇌ H+ + NADH + 2-Methylacetoacetyl-CoA  (mitochondrion)

8. acetyl-CoA C-acetyltransferase, mitochondrial, EC 2.3.1.16, 2.3.1.9
   CoA + 2-Methylacetoacetyl-CoA → Acetyl-CoA + Propanoyl-CoA  (mitochondrion)

9. 2-isopropylmalate synthase, mitochondrial, EC 2.3.3.13
   H2O + Acetyl-CoA + 3-Methyl-2-oxobutanoate → H+ + CoA + 3-Carboxy-3-hydroxy-4-methylpentanoate  (mitochondrion)

10. 3-Methyl-2-oxobutanoate:lipoamide oxidoreductase(decarboxylating and acceptor-2-methylpropanoylating)
   2 H+ + Thiamine diphosphate + 3-Methyl-2-oxobutanoate → CO2 + 2-Methyl-1-hydroxypropyl-ThPP  (mitochondrion)

11. 3-Methyl-2-oxobutanoate:lipoamide oxidoreductase(decarboxylating and acceptor-2-methylpropanoylating)
   Lipoamide + 2-Methyl-1-hydroxypropyl-ThPP → H+ + Thiamine diphosphate + [Dihydrolipoyllysine-residue (2-methylpropanoyl)transferase] S-(2-methylpropanoyl)dihydrolipoyllysine  (mitochondrion)

12. 3-Methyl-2-oxobutanoate:lipoamide oxidoreductase(decarboxylating and acceptor-2-methylpropanoylating)
   CoA + [Dihydrolipoyllysine-residue (2-methylpropanoyl)transferase] S-(2-methylpropanoyl)dihydrolipoyllysine → Dihydrolipoamide + 2-Methylpropanoyl-CoA  (mitochondrion)

13. acyl-CoA dehydrogenase (isobutyryl-CoA), mitochondrial, EC 1.3.8, 1.3.99.3
   NAD+ + 2-Methylpropanoyl-CoA → H+ + NADH + 2-Methylprop-2-enoyl-CoA  (mitochondrion)

14. 3-hydroxyacyl-CoA dehydratase (3-hydroxyisobutyryl-CoA) (mitochondria), EC 4.2.1.17
   H2O + 2-Methylprop-2-enoyl-CoA → (S)-3-Hydroxyisobutyryl-CoA  (mitochondrion)

15. 3-hydroxyisobutyryl-CoA hydrolase, mitochondrial, EC 3.1.2.4
   H2O + (S)-3-Hydroxyisobutyryl-CoA → H+ + CoA + (S)-3-Hydroxyisobutyrate  (mitochondrion)

16. 3-hydroxyisobutyrate dehydrogenase, mitochondrial, EC 1.1.1.31
   NAD+ + (S)-3-Hydroxyisobutyrate ⇌ H+ + NADH + (S)-Methylmalonate semialdehyde  (mitochondrion)

17. (S)-Methylmalonate semialdehyde:NAD+ oxidoreductase (CoA-propanoylating), EC 1.2.1.27
   NAD+ + CoA + (S)-Methylmalonate semialdehyde → CO2 + NADH + Propanoyl-CoA  (mitochondrion)

18. 3-methyl-2-oxobutanoate dehydrogenase
   3 H+ + Thiamine diphosphate + 4-Methyl-2-oxopentanoate → CO2 + 3-Methyl-1-hydroxybutyl-ThPP  (mitochondrion)

19. 3-methyl-2-oxobutanoate dehydrogenase
   Lipoamide + 3-Methyl-1-hydroxybutyl-ThPP → 2 H+ + Thiamine diphosphate + [Dihydrolipoyllysine-residue (2-methylpropanoyl)transferase] S-(3-methylbutanoyl)dihydrolipoyllysine  (mitochondrion)

20. 3-methylbutanoyl-CoA:enzyme N6-(dihydrolipoyl)lysine S-(3-methylbutanoyl)transferase
   CoA + [Dihydrolipoyllysine-residue (2-methylpropanoyl)transferase] S-(3-methylbutanoyl)dihydrolipoyllysine → Dihydrolipoamide + 3-Methylbutanoyl-CoA  (mitochondrion)

21. acyl-CoA dehydrogenase (isovaleryl-CoA), mitochondrial, EC 1.3.8.4, 1.3.8.7, 1.3.99.10
   NAD+ + 3-Methylbutanoyl-CoA → H+ + NADH + 3-Methylcrotonyl-CoA  (mitochondrion)

22. methylcrotonoyl-CoA carboxylase, mitochondrial, EC 6.4.1.4
   ATP + Bicarbonate + 3-Methylcrotonyl-CoA → H+ + Phosphate + ADP + 3-Methylglutaconyl-CoA  (mitochondrion)

23. methylglutaconyl-CoA hydratase (reversible), mitochondrial, EC 4.2.1.18
   H2O + 3-Methylglutaconyl-CoA ⇌ Hydroxymethylglutaryl-CoA  (mitochondrion)

24. hydroxymethylglutaryl-CoA lyase, EC 4.1.3.4
   Hydroxymethylglutaryl-CoA → Acetyl-CoA + Acetoacetate  (mitochondrion)

25. leucine transaminase, mitochondrial, EC 2.6.1.42, 2.6.1.6, 2.6.1.67
   2-Oxoglutarate + L-Leucine ⇌ L-Glutamate + 4-Methyl-2-oxopentanoate  (mitochondrion)

26. 2-oxo-4-methyl-3-carboxypentanoate decarboxylation, EC 1.1.1.85
   H+ + 3-Carboxy-4-methyl-2-oxopentanoate → CO2 + 4-Methyl-2-oxopentanoate  (mitochondrion)

27. valine transaminase, mitochondiral, EC 2.6.1.42, 2.6.1.6
   2-Oxoglutarate + L-Valine → L-Glutamate + 3-Methyl-2-oxobutanoate  (mitochondrion)

28. Dihydroxy-acid dehydratase (2,3-dihydroxy-3-methylpentanoate), EC 4.2.1.9
   (R)-2,3-Dihydroxy-3-methylpentanoate → H2O + (S)-3-Methyl-2-oxopentanoate  (cytoplasm)

29. isoleucine transaminase, EC 2.6.1.42
   2-Oxoglutarate + L-Isoleucine ⇌ L-Glutamate + (S)-3-Methyl-2-oxopentanoate  (cytoplasm)

30. 3-Methyl-2-oxopentanoate decarboxylase, EC 4.1.1.72
   H+ + (S)-3-Methyl-2-oxopentanoate → CO2 + 2-Methylbutanal  (cytoplasm)

31. leucine transaminase, EC 2.6.1.42, 2.6.1.6, 2.6.1.67
   2-Oxoglutarate + L-Leucine ⇌ L-Glutamate + 4-Methyl-2-oxopentanoate  (cytoplasm)

32. valine transaminase, EC 2.6.1.42, 2.6.1.6
   2-Oxoglutarate + L-Valine ⇌ L-Glutamate + 3-Methyl-2-oxobutanoate  (cytoplasm)

33. Valine-pyruvate aminotransferase
   Pyruvate + L-Valine ⇌ L-Alanine + 3-Methyl-2-oxobutanoate  (cytoplasm)

34. 2-isopropylmalate synthase, EC 2.3.3.13
   H2O + Acetyl-CoA + 3-Methyl-2-oxobutanoate → H+ + CoA + 3-Carboxy-3-hydroxy-4-methylpentanoate  (cytoplasm)

35. 2-isopropylmalate hydratase, EC 4.2.1.33
   H2O + 2-Isopropylmaleate ⇌ 3-Carboxy-3-hydroxy-4-methylpentanoate  (cytoplasm)

36. 2-Acetolactate pyruvate-lyase (carboxylating)
   Pyruvate + 2-(alpha-Hydroxyethyl)thiamine diphosphate → Thiamine diphosphate + (S)-2-Acetolactate  (mitochondrion)

37. acetohydroxy acid isomeroreductase, mitochondrial, EC 1.1.1.383, 1.1.1.86
   H+ + NADPH + (S)-2-Acetolactate → NADP + 2,3-Dihydroxy-3-methylbutanoate  (mitochondrion)

38. dihydroxy-acid dehydratase (2,3-dihydroxy-3-methylbutanoate), mitochondrial, EC 4.2.1.9
   2,3-Dihydroxy-3-methylbutanoate → H2O + 3-Methyl-2-oxobutanoate  (mitochondrion)

39. (S)-2-Aceto-2-hydroxybutanoate pyruvate-lyase (carboxylating)
   2-(alpha-Hydroxyethyl)thiamine diphosphate + 2-Oxobutanoate → Thiamine diphosphate + (S)-2-Aceto-2-hydroxybutanoate  (mitochondrion)

40. (R)-2,3-Dihydroxy-3-methylpentanoate:NADP+ oxidoreductase
   (S)-2-Aceto-2-hydroxybutanoate → (R)-3-Hydroxy-3-methyl-2-oxopentanoate  (mitochondrion)

41. (R)-2,3-Dihydroxy-3-methylpentanoate:NADP+ oxidoreductase
   H+ + NADPH + (R)-3-Hydroxy-3-methyl-2-oxopentanoate → NADP + (R)-2,3-Dihydroxy-3-methylpentanoate  (mitochondrion)

42. dihydroxy-acid dehydratase (2,3-dihydroxy-3-methylpentanoate), mitochondrial, EC 4.2.1.9
   (R)-2,3-Dihydroxy-3-methylpentanoate → H2O + (S)-3-Methyl-2-oxopentanoate  (mitochondrion)

43. D-citramalate synthase
   H2O + Pyruvate + Acetyl-CoA → H+ + CoA + (R)-2-Methylmalate  (cytoplasm)

44. (R)-2-Methylmalate hydro-lyase
   (R)-2-Methylmalate → H2O + Citraconate  (cytoplasm)

45. 3-isopropylmalate/(R)-2-methylmalate dehydratase
   H2O + Citraconate → D-erythro-3-Methylmalate  (cytoplasm)

46. (2R,3S)-3-methylmalate:NAD+ oxidoreductase
   NAD+ + D-erythro-3-Methylmalate → CO2 + NADH + 2-Oxobutanoate  (cytoplasm)

47. acetolactate synthase, mitochondrial, EC 2.2.1.6
   H+ + 2 Pyruvate → CO2 + (S)-2-Acetolactate  (mitochondrion)

48. 3-isopropylmalate dehydrogenase, EC 1.1.1.85
   NAD+ + 3-Carboxy-2-hydroxy-4-methylpentanoate → H+ + NADH + 3-Carboxy-4-methyl-2-oxopentanoate  (cytoplasm)

49. 2-Oxo-4-methyl-3-carboxypentanoate decarboxylation, EC 1.1.1.85
   H+ + 3-Carboxy-4-methyl-2-oxopentanoate → CO2 + 4-Methyl-2-oxopentanoate  (cytoplasm)

50. 3-isopropylmalate dehydratase, EC 4.2.1.33
   3-Carboxy-2-hydroxy-4-methylpentanoate ⇌ H2O + 2-Isopropylmaleate  (cytoplasm)